Pyrimidine catabolism in Enterococcus faecium E1162
Subsystem of AGORA2 Enterococcus faecium E1162, a genome-scale metabolic model of Enterococcus faecium E1162, version 2.01. It holds 13 reactions and 15 genes.

1. ATP:2-deoxy-5-hydroxymethylcytidine-5-diphosphate phosphotransferase (2DOHMC5DPT)
   2-Deoxy-5-hydroxymethylcytidine-5-diphosphate + ATP <-> 2-Deoxy-5-hydroxymethylcytidine-5-triphosphate + ADP  (cytosol)
   Genes: WP_002293327.1

2. dCMP deaminase irreversible (DCMPDAi)
   dCMP + H2O + H+ -> dUMP + Ammonium  (cytosol)
   Genes: EFME1162_RS21650

3. dCTP aminohydrolase (dUMP-forming) (DCTPAH)
   dCTP + 2 H2O -> dUMP + Ammonium + Diphosphate  (cytosol)
   Genes: E6A31_RS00255 or EFME1162_RS17030
   MetaNetX MNXR93919

4. Deoxycytidine Deaminase (DCYTD), EC 3.5.4.5
   Deoxycytidine + H2O + H+ -> Deoxyuridine + Ammonium  (cytosol)
   Genes: (EFME1162_RS17030 or E6A31_RS00255) or EFME1162_RS15095
   Rhea 13436; KEGG R02485; MetaNetX MNXR97207

5. NAD dependent dihydoorotic acid dehydrogenase (DHORDnad)
   (S)-dihydroorotate + NAD+ -> H+ + NADH + Orotate  (cytosol)
   Genes: 535206.4.52_10.peg or 535206.4.53_11.peg

6. Dihydropyrimidinase (5, 6-Dihydrouracil) (DHPM1), EC 3.5.2.2
   5,6-dihydrouracil + H2O -> N-carbamoyl-beta-alaninate + H+  (cytosol)
   Genes: EFME1162_RS20215
   Rhea 16124; KEGG R02269; MetaNetX MNXR97432

7. DUTP Diphosphatase (DUTPDP), EC 3.6.1.-, 3.6.1.23, 3.6.1.9
   dUTP + H2O -> dUMP + H+ + Diphosphate  (cytosol)
   Genes: EFME1162_RS22515 or (E6A31_RS05850 or EFME1162_RS21615)
   Rhea 10251; KEGG R02100; MetaNetX MNXR97822

8. 5, 6-Dihydrouracil:NAD+ Oxidoreductase (r0236), EC 1.3.1.1
   5,6-dihydrouracil + NAD+ -> H+ + NADH + uracil  (cytosol)
   Genes: E6A31_RS07455 or EFME1162_RS12810
   MetaNetX MNXR5810

9. Pyrimidine-Nucleoside Phosphorylase (Uracil) (PYNP2r), EC 2.4.2.2, 2.4.2.3
   phosphate + Uridine <-> alpha-D-Ribose 1-phosphate + uracil  (cytosol)
   Genes: E6A31_RS00245 or EFME1162_RS17020
   Rhea 24391; KEGG R01876; MetaNetX MNXR103377

10. pyrimidine nucleoside phosphorylase cytosine (PYNP1r), EC 2.4.2.2
   cytosine + alpha-D-Ribose 1-phosphate <-> Cytidine + phosphate  (cytosol)
   Genes: E6A31_RS00245 or EFME1162_RS17020
   MetaNetX MNXR4547

11. Cytidine Deaminase (CYTD), EC 3.5.4.5
   Cytidine + H2O + H+ -> Ammonium + Uridine  (cytosol)
   Genes: (EFME1162_RS17030 or E6A31_RS00255) or EFME1162_RS15095
   Rhea 16072; KEGG R01878; MetaNetX MNXR97039

12. 5, 6-Dihydrothymine:NAD+ Oxidoreductase (r0330), EC 1.3.1.1
   H+ + NADH + Thymine -> 5,6-dihydrothymine + NAD+  (cytosol)
   Genes: E6A31_RS07455 or EFME1162_RS12810
   KEGG R01414; MetaNetX MNXR105323

13. Dihydropyrimidinase (Dihydrothymine) (DHPM2), EC 3.5.2.2
   5,6-dihydrothymine + H2O -> 3-Ureidoisobutyrate + H+  (cytosol)
   Genes: EFME1162_RS20215
   MetaNetX MNXR97433

Genes: WP_002293327.1, EFME1162_RS17030, E6A31_RS00255, EFME1162_RS15095, EFME1162_RS21650, 535206.4.52_10.peg, 535206.4.53_11.peg, EFME1162_RS20215, EFME1162_RS22515, E6A31_RS05850, EFME1162_RS21615, E6A31_RS00245, EFME1162_RS17020, E6A31_RS07455, EFME1162_RS12810